Pyrimidine catabolism in an organism or community that the file does not name
Subsystem of SRR9220096.asm1 (Gibbons-Lab/2021_microbiome_course_data), a genome-scale metabolic model of an organism or community that the file does not name. It holds 5 reactions and 4 genes.
The model file names no subsystems; reactions are grouped by the subsystem or pathway that their identifiers have in BiGG, VMH, KEGG or MetaCyc, so a group may be only a fragment of its pathway.

- 5,6-dihydrouracil + H2O => N-Carbamoyl-beta-alanine + H+ in the cytosol. Dihydropyrimidinase (5,6-dihydrouracil) (EC 3.5.2.2), encoded by k141_26_10.
- 5,6-Dihydrothymine + H2O => 3-Ureidoisobutyrate + H+ in the cytosol. Dihydropyrimidinase (dihydrothymine) (EC 3.5.2.2), encoded by k141_26_10.
- 3-Ureidoisobutyrate + H2O + 2 H+ => D-3-Amino-isobutanoate + CO2 + Ammonium in the cytosol. Beta-ureidopropionase (D-3-amino-isobutanoate forming), no gene assigned.
- 5,6-dihydrouracil + NADP+ <=> H+ + NADPH + Uracil in the cytosol. Dihydrouracil dehydrogenase (NADP) (EC 1.3.1.2), encoded by k141_1_30 or k141_2_6 or k141_7_2.
- 5,6-Dihydrothymine + NADP+ <=> H+ + NADPH + Thymine in the cytosol. Dihydrothymin dehydrogenase (NADP) (EC 1.3.1.2), encoded by k141_7_2.

Genes: k141_26_10, k141_1_30, k141_2_6, k141_7_2